De Novo Triacylglycerol Biosynthesis TG(8:0/i-18:0/12:0) (SMP0037692, PW038595)

Organism: Homo sapiens
Category: Metabolic

Summary
A triglyceride (TG, triacylglycerol, TAG, or triacylglyceride) is an ester derived from glycerol and three fatty acids. Triglycerides are the main constituents of body fat in humans and other animals, as well as vegetable fat. They are also present in the blood to enable the bidirectional transference of adipose fat and blood glucose from the liver, and are a major component of human skin oils. (Wikipedia) De novo biosynthesis of triglycerides is also known as the phosphatidic acid pathway, and it is mainly associated with the liver and adipose tissue. All membrane-localized enzymes are coloured dark green in the image. First, dihydroxyacetone phosphate (or glycerone phosphate) from glycolysis is used by the cytosolic enzyme glycerol-3-phosphate dehydrogenase [NAD(+)] to synthesize sn-glycerol 3-phosphate. Second, the mitochondrial outer membrane enzyme glycerol-3-phosphate acyltransferase esterifies an acyl-group to the sn-1 position of sn-glycerol 3-phosphate to form 1-acyl-sn-glycerol 3-phosphate (lysophosphatidic acid or LPA). The next three steps are localized to the endoplasmic reticulum membrane. The enzyme 1-acyl-sn-glycerol-3-phosphate acyltransferase converts LPA into phosphatidic acid (1,2-diacyl-sn-glycerol 3-phosphate) by esterifying an acyl-group to the sn-2 position of the glycerol backbone. Next, magnesium-dependent phosphatidate phosphatase catalyzes the conversion of phosphatidic acid into diacylglycerol. Last, the enzyme diacylglycerol O-acyltransferase synthesizes triacylglycerol from diacylglycerol and a fatty acyl-CoA.

Steps
1. NADH + Dihydroxyacetone phosphate + Hydrogen Ion => NAD + Glycerol 3-phosphate; enzyme: Glycerol-3-phosphate dehydrogenase [NAD(+)], cytoplasmic (GPD1)
2. Octanoyl-CoA + Glycerol 3-phosphate => Coenzyme A + LPA(8:0/0:0); enzyme: Glycerol-3-phosphate acyltransferase 1, mitochondrial (GPAM)
3. LPA(8:0/0:0) + Isooctadecanoyl-CoA => Coenzyme A + PA(8:0/i-18:0); enzyme: 1-acyl-sn-glycerol-3-phosphate acyltransferase alpha (AGPAT1)
4. Water + PA(8:0/i-18:0) => DG(8:0/i-18:0/0:0) + Phosphate; enzyme: Phosphatidate phosphatase LPIN1 (LPIN1)
5. DG(8:0/i-18:0/0:0) + Lauroyl-CoA => Coenzyme A + TG(8:0/i-18:0/12:0); enzyme: Diacylglycerol O-acyltransferase 1 (DGAT1)

Linked pathways
Glycolysis via Dihydroxyacetone phosphate

Proteins
Glycerol-3-phosphate acyltransferase 1, mitochondrial (GPAM, Q9HCL2); Glycerol-3-phosphate dehydrogenase [NAD(+)], cytoplasmic (GPD1, P21695); 1-acyl-sn-glycerol-3-phosphate acyltransferase alpha (AGPAT1, Q99943); Diacylglycerol O-acyltransferase 1 (DGAT1, O75907); Phosphatidate phosphatase LPIN1 (LPIN1, Q14693)

Metabolites
Coenzyme A; DG(8:0/i-18:0/0:0); Dihydroxyacetone phosphate; Glycerol 3-phosphate; Hydrogen Ion; Isooctadecanoyl-CoA; LPA(8:0/0:0); Lauroyl-CoA; NAD; NADH; Octanoyl-CoA; PA(8:0/i-18:0); Phosphate; TG(8:0/i-18:0/12:0); Water

References
PMID 18238778, PMID 21873652, PMID 16214399, PMID 8944226, PMID 24549054, PMID 7772607, PMID 14702039, PMID 17974005